Pathway: Metabolic pathways - Bacillus infantis (part 6 of 8)
KEGG pathway bif01100
Organism: Bacillus infantis (Prokaryotes > Bacteria > Bacilli > Bacillus)
The steps and any description are KEGG's general ones. This genome's genes are matched to them by orthology.

## Further reactions
Glycine <=> L-2-Amino-3-oxobutanoic acid. Acetyl-CoA + Glycine <=> CoA + L-2-Amino-3-oxobutanoic acid (R00371, EC 2.3.1.29). Catalysed by glycine C-acetyltransferase: N288_11635.
Glycine <=> L-Threonine. L-Threonine <=> Glycine + Acetaldehyde (R00751, EC 4.1.2.48). Catalysed by threonine aldolase: N288_06890.
L-Aspartate <=> D-Aspartate (R00491, EC 5.1.1.13). Catalysed by aspartate racemase: N288_10680.
Acetate <=> Acetyl adenylate. ATP + Acetate <=> Diphosphate + Acetyl adenylate (R00316, EC 6.2.1.1). Catalysed by acetyl-CoA synthetase: N288_19805, N288_19885.
Acetyl adenylate <=> Acetyl-CoA. Acetyl adenylate + CoA <=> AMP + Acetyl-CoA (R00236, EC 6.2.1.1). Catalysed by acetyl-CoA synthetase: N288_19805, N288_19885.
Acetaldehyde <=> Acetate. Acetaldehyde + NAD+ + H2O <=> Acetate + NADH + H+ (R00710, EC 1.2.1.3). Catalysed by aldehyde dehydrogenase (NAD+): N288_02875, N288_04285, N288_11990, N288_12280, N288_14955.
Pyruvate <=> (R)-Lactate. (R)-Lactate + 2 Ferricytochrome c <=> Pyruvate + 2 Ferrocytochrome c + 2 H+ (R00197, EC 1.1.2.4). Catalysed by D-lactate dehydrogenase (cytochrome): N288_02215.
Acetyl phosphate <=> Acetate. Acetyl phosphate + H2O <=> Acetate + Orthophosphate (R00317, EC 3.6.1.7). Catalysed by acylphosphatase: N288_03520.
Pyruvate <=> (S)-Lactate. (S)-Lactate + NAD+ <=> Pyruvate + NADH + H+ (R00703, EC 1.1.1.27). Catalysed by L-lactate dehydrogenase: N288_02485.
Pyruvate <=> L-Cysteine. L-Cysteine + H2O <=> Hydrogen sulfide + Pyruvate + Ammonia (R00782, EC 4.4.1.1, 4.4.1.13). Catalysed by cysteine-S-conjugate beta-lyase: N288_12470; cysteine-S-conjugate beta-lyase: N288_20720; cystathionine gamma-lyase / homocysteine desulfhydrase: N288_18655.
L-Cystine <=> Thiocysteine. L-Cystine + H2O <=> Pyruvate + Ammonia + Thiocysteine (R02408, EC 4.4.1.1, 4.4.1.13). Catalysed by cysteine-S-conjugate beta-lyase: N288_12470; cysteine-S-conjugate beta-lyase: N288_20720; cystathionine gamma-lyase / homocysteine desulfhydrase: N288_18655.
L-Cysteate <=> 3-Sulfopyruvate. L-Cysteate + 2-Oxoglutarate <=> 3-Sulfopyruvate + L-Glutamate (R02433, EC 2.6.1.1). Catalysed by aspartate aminotransferase: N288_16855.
Pyruvate <=> D-Alanine. D-Alanine + 2-Oxoglutarate <=> Pyruvate + D-Glutamate (R01148, EC 2.6.1.21). Catalysed by D-alanine transaminase: N288_20070.
D-Alanine <=> D-Alanyl-D-alanine. ATP + 2 D-Alanine <=> ADP + Orthophosphate + D-Alanyl-D-alanine (R01150, EC 6.3.2.4). Catalysed by D-alanine-D-alanine ligase: ddl (N288_01430).
Pyruvate <=> D-Alanine. D-Amino acid + Pyruvate <=> 2-Oxo acid + D-Alanine (R01344, EC 2.6.1.21). Catalysed by D-alanine transaminase: N288_20070.
Pyruvate <=> Mercaptopyruvate. Mercaptopyruvate + Thioredoxin <=> Hydrogen sulfide + Pyruvate + Thioredoxin disulfide (R03105, EC 2.8.1.2). Catalysed by thiosulfate/3-mercaptopyruvate sulfurtransferase: N288_16620, N288_24355.
3-Sulfinylpyruvate <=> 3-Sulfino-L-alanine. 3-Sulfino-L-alanine + 2-Oxoglutarate <=> 3-Sulfinylpyruvate + L-Glutamate (R02619, EC 2.6.1.1). Catalysed by aspartate aminotransferase: N288_16855.
L-Cysteine + [Enzyme]-cysteine <=> [Enzyme]-S-sulfanylcysteine. [Enzyme]-cysteine + L-Cysteine <=> [Enzyme]-S-sulfanylcysteine + L-Alanine (R07460, EC 2.8.1.7). Catalysed by cysteine desulfurase: N288_18780, N288_18960, N288_19820.
Taurine <=> Sulfoacetaldehyde. Taurine + Pyruvate <=> Sulfoacetaldehyde + L-Alanine (R05652, EC 2.6.1.77). Catalysed by taurine-pyruvate aminotransferase: N288_11940.
Mercaptopyruvate <=> L-Cysteine. L-Cysteine + 2-Oxoglutarate <=> Mercaptopyruvate + Glutamate (R00896, EC 2.6.1.1). Catalysed by aspartate aminotransferase: N288_16855.
Phosphoenolpyruvate <=> Pyruvate. Nucleoside triphosphate + Pyruvate <=> NDP + Phosphoenolpyruvate (R02320, EC 2.7.1.40). Catalysed by pyruvate kinase: N288_19630.
Oxaloacetate <=> L-Aspartate. L-Aspartate + H2O + Oxygen <=> Oxaloacetate + Ammonia + Hydrogen peroxide (R00357, EC 1.4.3.16). Catalysed by L-aspartate oxidase: N288_18955.
L-Threonine O-3-phosphate <=> D-1-Aminopropan-2-ol O-phosphate. L-Threonine O-3-phosphate <=> D-1-Aminopropan-2-ol O-phosphate + CO2 (R06530, EC 4.1.1.81). Catalysed by threonine-phosphate decarboxylase: N288_01300.
Glyoxylate <=> Glycolate. Glycolate + NAD+ <=> Glyoxylate + NADH + H+ (R00717, EC 1.1.1.26). Catalysed by glyoxylate reductase: N288_20990, N288_22930.
2-Oxoglutarate <=> Succinyl-CoA. 2-Oxoglutarate + CoA + NAD+ <=> Succinyl-CoA + CO2 + NADH + H+ (R08549, EC 1.2.1.105). Catalysed by 2-oxoglutarate dehydrogenase E1 component: N288_12450; dihydrolipoyl dehydrogenase: N288_08800, N288_11530, N288_17735; 2-oxoglutarate dehydrogenase E2 component (dihydrolipoamide succinyltransferase): N288_12445.
D-Glutamate <=> D-Glutamine. D-Glutamine + H2O <=> D-Glutamate + Ammonia (R01579, EC 3.5.1.2). Catalysed by glutaminase: N288_01985; phosphoribosylformylglycinamidine synthase subunit PurQ / glutaminase: N288_01685.
trans,trans-Farnesyl diphosphate <=> Squalene. 2 trans,trans-Farnesyl diphosphate + NADPH + H+ <=> Squalene + 2 Diphosphate + NADP+ (R06223, EC 2.5.1.21). Catalysed by farnesyl-diphosphate farnesyltransferase: N288_13025.
2-Hydroxy-6-oxoocta-2,4,7-trienoate <=> 3-Vinylcatechol. 3-Vinylcatechol + Oxygen <=> 2-Hydroxy-6-oxoocta-2,4,7-trienoate (R05404, EC 1.13.11.2). Catalysed by catechol 2,3-dioxygenase: N288_13010.
2-Methylpropanoyl-CoA <=> 2-Methylprop-2-enoyl-CoA. 2-Methylpropanoyl-CoA + Acceptor <=> 2-Methylprop-2-enoyl-CoA + Reduced acceptor (R02661, EC 1.3.8.1, 1.3.8.7). Catalysed by butyryl-CoA dehydrogenase: N288_23935; acyl-CoA dehydrogenase: N288_07805, N288_11575.
(S)-3-Hydroxyisobutyrate <=> (S)-Methylmalonate semialdehyde. (S)-3-Hydroxyisobutyrate + NAD+ <=> (S)-Methylmalonate semialdehyde + NADH + H+ (R05066, EC 1.1.1.31). Catalysed by 3-hydroxyisobutyrate dehydrogenase: N288_08560.
(S)-Methylmalonate semialdehyde <=> Propanoyl-CoA. (S)-Methylmalonate semialdehyde + CoA + NAD+ <=> Propanoyl-CoA + CO2 + NADH + H+ (R00935, EC 1.2.1.27). Catalysed by malonate-semialdehyde dehydrogenase (acetylating) / methylmalonate-semialdehyde dehydrogenase: N288_11945, N288_13890.
(S)-Methylmalonate semialdehyde <=> Methylmalonate. (S)-Methylmalonate semialdehyde + NAD+ + H2O <=> Methylmalonate + NADH + H+ (R03869, EC 1.2.1.3). Catalysed by aldehyde dehydrogenase (NAD+): N288_02875, N288_04285, N288_11990, N288_12280, N288_14955.
2-Methylpropanoyl-CoA <=> [Dihydrolipoyllysine-residue (2-methylpropanoyl)transferase] S-(2-methylpropanoyl)dihydrolipoyllysine. 2-Methylpropanoyl-CoA + Enzyme N6-(dihydrolipoyl)lysine <=> CoA + [Dihydrolipoyllysine-residue (2-methylpropanoyl)transferase] S-(2-methylpropanoyl)dihydrolipoyllysine (R02662, EC 2.3.1.168). Catalysed by 2-oxoisovalerate dehydrogenase E2 component (dihydrolipoyl transacylase): N288_11525, N288_17720.
Phenylpyruvate <=> 2-Hydroxyphenylacetate. Phenylpyruvate + Oxygen <=> 2-Hydroxyphenylacetate + CO2 (R01372, EC 1.13.11.27). Catalysed by 4-hydroxyphenylpyruvate dioxygenase: N288_11535.
D-Phenylalanine <=> Phenylpyruvate. D-Phenylalanine + 2-Oxoglutarate <=> Phenylpyruvate + D-Glutamate (R01582, EC 2.6.1.21). Catalysed by D-alanine transaminase: N288_20070.
L-Phenylalanine <=> Phenylpyruvate. L-Phenylalanine + H2O + NAD+ <=> Phenylpyruvate + Ammonia + NADH + H+ (R00688, EC 1.4.1.20). Catalysed by phenylalanine dehydrogenase: N288_11510.
2-Phenylacetamide <=> Phenylacetic acid. 2-Phenylacetamide + H2O <=> Phenylacetic acid + Ammonia (R02540, EC 3.5.1.4). Catalysed by amidase: N288_03170, N288_03180.
L-Tyrosine <=> 3-(4-Hydroxyphenyl)pyruvate. L-Tyrosine + H2O + NAD+ <=> 3-(4-Hydroxyphenyl)pyruvate + Ammonia + NADH + H+ (R09830, EC 1.4.1.20). Catalysed by phenylalanine dehydrogenase: N288_11510.
4-Hydroxyphenylacetate <=> 3,4-Dihydroxyphenylacetate. 4-Hydroxyphenylacetate + Oxygen + NADH + H+ <=> 3,4-Dihydroxyphenylacetate + NAD+ + H2O (R02698, EC 1.14.14.9). Catalysed by 4-hydroxyphenylacetate 3-monooxygenase: N288_24560.
Mandelonitrile <=> Prunasin. Prunasin + H2O <=> Mandelonitrile + D-Glucose (R02558, EC 3.2.1.21). Catalysed by beta-glucosidase: N288_05115.
Prunasin <=> Amygdalin. Prunasin + D-Glucose <=> Amygdalin + H2O (R02985, EC 3.2.1.21). Catalysed by beta-glucosidase: N288_05115.
Quercetin <=> Isoquercitrin. Isoquercitrin + H2O <=> Quercetin + beta-D-Glucose (R13065, EC 3.2.1.21). Catalysed by beta-glucosidase: N288_05115.
Itaconate <=> Itaconyl-CoA. ATP + Itaconate + CoA <=> ADP + Orthophosphate + Itaconyl-CoA (R02404, EC 6.2.1.5). Catalysed by succinyl-CoA synthetase alpha subunit: N288_09640; succinyl-CoA synthetase beta subunit: sucC.
Glycerone phosphate <=> Methylglyoxal. Glycerone phosphate <=> Methylglyoxal + Orthophosphate (R01016, EC 4.2.3.3). Catalysed by methylglyoxal synthase: N288_16925.
GTP <=> Guanosine 3'-diphosphate 5'-triphosphate. ATP + GTP <=> AMP + Guanosine 3'-diphosphate 5'-triphosphate (R00429, EC 2.7.6.5). Catalysed by GTP diphosphokinase / guanosine-3',5'-bis(diphosphate) 3'-diphosphatase: N288_18835; GTP pyrophosphokinase: N288_07720.
Guanosine 3'-diphosphate 5'-triphosphate <=> Guanosine 3',5'-bis(diphosphate). Guanosine 3'-diphosphate 5'-triphosphate + H2O <=> Guanosine 3',5'-bis(diphosphate) + Orthophosphate (R03409, EC 3.6.1.11, 3.6.1.40). Catalysed by exopolyphosphatase / guanosine-5'-triphosphate,3'-diphosphate pyrophosphatase: N288_16175.
Guanosine 3',5'-bis(diphosphate) <=> GDP. Guanosine 3',5'-bis(diphosphate) + H2O <=> GDP + Diphosphate (R00336, EC 3.1.7.2). Catalysed by GTP diphosphokinase / guanosine-3',5'-bis(diphosphate) 3'-diphosphatase: N288_18835.
GDP <=> GTP. GTP + Pyruvate <=> GDP + Phosphoenolpyruvate (R00430, EC 2.7.1.40). Catalysed by pyruvate kinase: N288_19630.
3',5'-Cyclic GMP <=> GMP. 3',5'-Cyclic GMP + H2O <=> GMP (R01234, EC 3.1.4.17). Catalysed by 3',5'-cyclic-nucleotide phosphodiesterase: N288_12320.
Guanosine <=> Guanine. Guanosine + H2O <=> Guanine + D-Ribose (R01677, EC 3.2.2.1). Catalysed by purine nucleosidase: N288_15890, N288_16315.
Guanine <=> GMP. GMP + Diphosphate <=> Guanine + 5-Phospho-alpha-D-ribose 1-diphosphate (R01229, EC 2.4.2.22, 2.4.2.8). Catalysed by hypoxanthine phosphoribosyltransferase: N288_00430; xanthine phosphoribosyltransferase: N288_16685.
Xanthosine <=> Xanthine. Xanthosine + H2O <=> Xanthine + D-Ribose (R02143, EC 3.2.2.1). Catalysed by purine nucleosidase: N288_15890, N288_16315.
Xanthine <=> Xanthosine 5'-phosphate. Xanthosine 5'-phosphate + Diphosphate <=> Xanthine + 5-Phospho-alpha-D-ribose 1-diphosphate (R02142, EC 2.4.2.22, 2.4.2.8). Catalysed by hypoxanthine phosphoribosyltransferase: N288_00430; xanthine phosphoribosyltransferase: N288_16685.
Xanthosine 5'-phosphate <=> Xanthosine. Xanthosine 5'-phosphate + H2O <=> Xanthosine + Orthophosphate (R02719, EC 3.1.3.5). Catalysed by 5'-nucleotidase: N288_21100; 2',3'-cyclic-nucleotide 2'-phosphodiesterase / 3'-nucleotidase / 5'-nucleotidase: N288_23460.
Xanthosine <=> Xanthine. Xanthosine + Orthophosphate <=> Xanthine + alpha-D-Ribose 1-phosphate (R02297, EC 2.4.2.1). Catalysed by purine-nucleoside phosphorylase: N288_17450; purine-nucleoside phosphorylase: deoD.
dGTP <=> dGMP. dGTP + H2O <=> dGMP + Diphosphate (R01855, EC 3.6.1.-). Catalysed by XTP/dITP diphosphohydrolase: N288_19310.
Deoxyguanosine <=> dGMP. ATP + Deoxyguanosine <=> ADP + dGMP (R01967, EC 2.7.1.113). Catalysed by deoxyguanosine kinase: N288_00120.
Deoxyguanosine <=> dGMP. dGMP + H2O <=> Deoxyguanosine + Orthophosphate (R01968, EC 3.1.3.5). Catalysed by 5'-nucleotidase: N288_21100; 2',3'-cyclic-nucleotide 2'-phosphodiesterase / 3'-nucleotidase / 5'-nucleotidase: N288_23460.
Deoxyguanosine <=> Guanine. Deoxyguanosine + Orthophosphate <=> Guanine + 2-Deoxy-D-ribose 1-phosphate (R01969, EC 2.4.2.1). Catalysed by purine-nucleoside phosphorylase: N288_17450; purine-nucleoside phosphorylase: deoD.
Dihydrofolate <=> Folate. Dihydrofolate + NAD+ <=> Folate + NADH + H+ (R02235, EC 1.5.1.3). Catalysed by dihydrofolate reductase: N288_16345.
Folate <=> Tetrahydrofolate. Tetrahydrofolate + 2 NAD+ <=> Folate + 2 NADH + 2 H+ (R00937, EC 1.5.1.3). Catalysed by dihydrofolate reductase: N288_16345.
Folinic acid <=> 5,10-Methenyltetrahydrofolate. ATP + Folinic acid + H+ <=> ADP + Orthophosphate + 5,10-Methenyltetrahydrofolate (R02301, EC 6.3.3.2). Catalysed by 5-formyltetrahydrofolate cyclo-ligase: N288_18155.
Tetrahydrofolate <=> 10-Formyltetrahydrofolate. L-Methionyl-tRNA + 10-Formyltetrahydrofolate <=> Tetrahydrofolate + N-Formylmethionyl-tRNA (R03940, EC 2.1.2.9). Catalysed by methionyl-tRNA formyltransferase: N288_09415.
Tetrahydrofolate <=> 5,10-Methenyltetrahydrofolate. 5'-Phosphoribosylglycinamide + 5,10-Methenyltetrahydrofolate + H2O <=> 5'-Phosphoribosyl-N-formylglycinamide + Tetrahydrofolate (R04326, EC 2.1.2.2). Catalysed by phosphoribosylglycinamide formyltransferase 1: N288_01705.
Folate <=> Tetrahydrofolate. Tetrahydrofolate + 2 NADP+ <=> Folate + 2 NADPH + 2 H+ (R00940, EC 1.5.1.3). Catalysed by dihydrofolate reductase: N288_16345.
Dihydrofolate <=> Folate. Dihydrofolate + NADP+ <=> Folate + NADPH + H+ (R02236, EC 1.5.1.3). Catalysed by dihydrofolate reductase: N288_16345.
L-Methionine <=> Methanethiol. O-Acetyl-L-homoserine + Methanethiol <=> L-Methionine + Acetate (R00651, EC 2.5.1.49). Catalysed by O-acetylhomoserine (thiol)-lyase: N288_21165.
Thiosulfate <=> Sulfite. Thiosulfate + Cyanide ion <=> Sulfite + Thiocyanate (R01931, EC 2.8.1.1). Catalysed by thiosulfate/3-mercaptopyruvate sulfurtransferase: N288_16620, N288_24355.
Adenosine <=> Adenine. Adenosine + H2O <=> Adenine + D-Ribose (R01245, EC 3.2.2.1). Catalysed by purine nucleosidase: N288_15890, N288_16315.
Adenosine <=> Adenine. Adenosine + Orthophosphate <=> Adenine + alpha-D-Ribose 1-phosphate (R01561, EC 2.4.2.1). Catalysed by purine-nucleoside phosphorylase: N288_17450; purine-nucleoside phosphorylase: deoD; purine-nucleoside/S-methyl-5'-thioadenosine phosphorylase / adenosine deaminase: N288_09265.
AMP <=> Adenine. AMP + Diphosphate <=> Adenine + 5-Phospho-alpha-D-ribose 1-diphosphate (R00190, EC 2.4.2.7). Catalysed by adenine phosphoribosyltransferase: N288_18840.
3',5'-Cyclic AMP <=> AMP. 3',5'-Cyclic AMP + H2O <=> AMP (R00191, EC 3.1.4.17, 3.1.4.53). Catalysed by 3',5'-cyclic-AMP phosphodiesterase: N288_05505; 3',5'-cyclic-nucleotide phosphodiesterase: N288_12320.
dATP <=> dADP. dATP + Pyruvate <=> dADP + Phosphoenolpyruvate (R01138, EC 2.7.1.40). Catalysed by pyruvate kinase: N288_19630.
dADP <=> dAMP. ATP + dAMP <=> ADP + dADP (R01547, EC 2.7.4.3). Catalysed by adenylate kinase: N288_00845.
dAMP <=> Deoxyadenosine. dAMP + H2O <=> Deoxyadenosine + Orthophosphate (R02088, EC 3.1.3.5). Catalysed by 5'-nucleotidase: N288_21100; 2',3'-cyclic-nucleotide 2'-phosphodiesterase / 3'-nucleotidase / 5'-nucleotidase: N288_23460.
Deoxyadenosine <=> Adenine. Deoxyadenosine + Orthophosphate <=> Adenine + 2-Deoxy-D-ribose 1-phosphate (R02557, EC 2.4.2.1). Catalysed by purine-nucleoside phosphorylase: N288_17450; purine-nucleoside phosphorylase: deoD.
dAMP <=> Deoxyadenosine. ATP + Deoxyadenosine <=> ADP + dAMP (R02089, EC 2.7.1.76). Catalysed by deoxyadenosine/deoxycytidine kinase: N288_00115.
Dimethyl sulfone <=> Methanesulfonic acid. Dimethyl sulfone + 2 Reduced FMN + 2 Oxygen <=> Methanesulfonic acid + Formaldehyde + 2 FMN + 2 H2O (R10203, EC 1.14.14.35). Catalysed by dimethylsulfone monooxygenase: N288_11000.
Methanesulfonic acid <=> Sulfite. Methanesulfonic acid + Reduced FMN + Oxygen <=> FMN + Sulfite + H2O + Formaldehyde (R10206, EC 1.14.14.34, 1.14.14.5). Catalysed by FMN reductase: N288_13555.
L-Methionine <=> Methanethiol. L-Methionine + H2O <=> Methanethiol + Ammonia + 2-Oxobutanoate (R00654, EC 4.4.1.11). Catalysed by methionine-gamma-lyase: N288_19855.
L-Methionine <=> L-Methionine S-oxide. L-Methionine + Thioredoxin disulfide + H2O <=> L-Methionine S-oxide + Thioredoxin (R02025, EC 1.8.4.14). Catalysed by L-methionine (R)-S-oxide reductase: N288_19845.
Cob(I)yrinate a,c diamide <=> Adenosyl cobyrinate a,c diamide. Cob(I)yrinate a,c diamide + ATP <=> Adenosyl cobyrinate a,c diamide + Triphosphate (R05220, EC 2.5.1.17). Catalysed by cob(I)alamin adenosyltransferase: N288_01330, N288_05775.
1-(5'-Phosphoribosyl)-5-amino-4-imidazolecarboxamide <=> 5-Amino-4-imidazolecarboxyamide. 1-(5'-Phosphoribosyl)-5-amino-4-imidazolecarboxamide + Diphosphate <=> 5-Amino-4-imidazolecarboxyamide + 5-Phospho-alpha-D-ribose 1-diphosphate (R04378, EC 2.4.2.7). Catalysed by adenine phosphoribosyltransferase: N288_18840.
Inosine <=> Hypoxanthine. Inosine + H2O <=> Hypoxanthine + D-Ribose (R01770, EC 3.2.2.1). Catalysed by purine nucleosidase: N288_15890, N288_16315.
Hypoxanthine <=> Adenine. Adenine + H2O <=> Hypoxanthine + Ammonia (R01244, EC 3.5.4.2). Catalysed by adenine deaminase: N288_01725, N288_11840.
Hypoxanthine <=> Deoxyinosine. Deoxyinosine + Orthophosphate <=> Hypoxanthine + 2-Deoxy-D-ribose 1-phosphate (R02748, EC 2.4.2.1). Catalysed by purine-nucleoside phosphorylase: N288_17450; purine-nucleoside phosphorylase: deoD.
IMP <=> Hypoxanthine. IMP + Diphosphate <=> Hypoxanthine + 5-Phospho-alpha-D-ribose 1-diphosphate (R01132, EC 2.4.2.8). Catalysed by hypoxanthine phosphoribosyltransferase: N288_00430.
IMP <=> GMP. IMP + Ammonia + NADP+ <=> GMP + NADPH + H+ (R01134, EC 1.7.1.7). Catalysed by GMP reductase: N288_02050.
Dimethylallyl diphosphate <=> tRNA containing 6-isopentenyladenosine. Dimethylallyl diphosphate + tRNA adenine <=> Diphosphate + tRNA containing 6-isopentenyladenosine (R01122, EC 2.5.1.75). Catalysed by tRNA dimethylallyltransferase: N288_10240.
3-Methyl-2-oxobutanoic acid <=> L-Valine. L-Valine + H2O + NAD+ <=> 3-Methyl-2-oxobutanoic acid + Ammonia + NADH + H+ (R01434, EC 1.4.1.9). Catalysed by leucine dehydrogenase: N288_17745.
3-Methyl-2-oxobutanoic acid <=> [Dihydrolipoyllysine-residue (2-methylpropanoyl)transferase] S-(2-methylpropanoyl)dihydrolipoyllysine. 3-Methyl-2-oxobutanoic acid + Enzyme N6-(lipoyl)lysine <=> [Dihydrolipoyllysine-residue (2-methylpropanoyl)transferase] S-(2-methylpropanoyl)dihydrolipoyllysine + CO2 (R01701, EC 1.2.4.4). Catalysed by 2-oxoisovalerate dehydrogenase E1 component subunit alpha: N288_11515, N288_17730; 2-oxoisovalerate dehydrogenase E1 component subunit beta: N288_11520, N288_17725; 2-oxoisovalerate dehydrogenase E1 component: N288_23255.
2-Oxobutanoate <=> 2-(alpha-Hydroxypropyl)thiamine diphosphate. 2-Oxobutanoate + Thiamin diphosphate <=> 2-(alpha-Hydroxypropyl)thiamine diphosphate + CO2 (R10996, EC 1.2.4.4). Catalysed by 2-oxoisovalerate dehydrogenase E1 component subunit alpha: N288_11515, N288_17730; 2-oxoisovalerate dehydrogenase E1 component subunit beta: N288_11520, N288_17725; 2-oxoisovalerate dehydrogenase E1 component: N288_23255.
2-(alpha-Hydroxypropyl)thiamine diphosphate <=> Enzyme N6-(S-propyldihydrolipoyl)lysine. 2-(alpha-Hydroxypropyl)thiamine diphosphate + Enzyme N6-(lipoyl)lysine <=> Enzyme N6-(S-propyldihydrolipoyl)lysine + Thiamin diphosphate (R10997, EC 1.2.4.4). Catalysed by 2-oxoisovalerate dehydrogenase E1 component subunit alpha: N288_11515, N288_17730; 2-oxoisovalerate dehydrogenase E1 component subunit beta: N288_11520, N288_17725; 2-oxoisovalerate dehydrogenase E1 component: N288_23255.
(S)-3-Methyl-2-oxopentanoic acid <=> L-Isoleucine. L-Isoleucine + NAD+ + H2O <=> (S)-3-Methyl-2-oxopentanoic acid + Ammonia + NADH + H+ (R02196, EC 1.4.1.9). Catalysed by leucine dehydrogenase: N288_17745.
(S)-3-Methyl-2-oxopentanoic acid <=> [Dihydrolipoyllysine-residue (2-methylpropanoyl)transferase] S-(2-methylbutanoyl)dihydrolipoyllysine. (S)-3-Methyl-2-oxopentanoic acid + Enzyme N6-(lipoyl)lysine <=> [Dihydrolipoyllysine-residue (2-methylpropanoyl)transferase] S-(2-methylbutanoyl)dihydrolipoyllysine + CO2 (R04225, EC 1.2.4.4). Catalysed by 2-oxoisovalerate dehydrogenase E1 component subunit alpha: N288_11515, N288_17730; 2-oxoisovalerate dehydrogenase E1 component subunit beta: N288_11520, N288_17725; 2-oxoisovalerate dehydrogenase E1 component: N288_23255.
(S)-2-Methylbutanoyl-CoA <=> [Dihydrolipoyllysine-residue (2-methylpropanoyl)transferase] S-(2-methylbutanoyl)dihydrolipoyllysine. (S)-2-Methylbutanoyl-CoA + Enzyme N6-(dihydrolipoyl)lysine <=> CoA + [Dihydrolipoyllysine-residue (2-methylpropanoyl)transferase] S-(2-methylbutanoyl)dihydrolipoyllysine (R03174, EC 2.3.1.168). Catalysed by 2-oxoisovalerate dehydrogenase E2 component (dihydrolipoyl transacylase): N288_11525, N288_17720.
alpha-D-Glucose <=> D-Fructose (R00878, EC 5.3.1.5). Catalysed by xylose isomerase: N288_04900.
D-Fructose <=> D-Fructose 6-phosphate. ATP + D-Fructose <=> ADP + D-Fructose 6-phosphate (R00760, EC 2.7.1.4). Catalysed by fructokinase: N288_22765.
D-Fructose 1-phosphate <=> Glycerone phosphate. D-Fructose 1-phosphate <=> Glycerone phosphate + D-Glyceraldehyde (R02568, EC 4.1.2.13). Catalysed by fructose-bisphosphate aldolase, class II: N288_23890.
D-Fructose 1-phosphate <=> D-Fructose 1,6-bisphosphate. ATP + D-Fructose 1-phosphate <=> ADP + D-Fructose 1,6-bisphosphate (R13203, EC 2.7.1.56). Catalysed by 1-phosphofructokinase: N288_15690.
D-Mannose <=> D-Mannose 6-phosphate. Protein N(pi)-phospho-L-histidine + D-Mannose <=> Protein histidine + D-Mannose 6-phosphate (R02630, EC 2.7.1.191). Catalysed by mannose PTS system EIIBCA component: N288_22780.
D-Fructose <=> D-Fructose 1-phosphate. Protein N(pi)-phospho-L-histidine + D-Fructose <=> Protein histidine + D-Fructose 1-phosphate (R03232, EC 2.7.1.202). Catalysed by fructose PTS system EIIBC or EIIC component: N288_15685.
alpha-D-Glucose <=> beta-D-Glucose (R01602, EC 5.1.3.3). Catalysed by aldose 1-epimerase: N288_02145.
beta-D-Glucose <=> beta-D-Glucose 6-phosphate. ATP + beta-D-Glucose <=> ADP + beta-D-Glucose 6-phosphate (R01600, EC 2.7.1.2). Catalysed by glucokinase: N288_14975, N288_18120.
alpha-D-Glucose <=> Dextrin. Dextrin + H2O <=> D-Glucose + Dextrin (R01791, EC 3.2.1.10). Catalysed by oligo-1,6-glucosidase: N288_08235.
alpha-D-Glucose 6-phosphate <=> alpha-D-Glucose. Protein N(pi)-phospho-L-histidine + D-Glucose <=> Protein histidine + alpha-D-Glucose 6-phosphate (R02738, EC 2.7.1.199). Catalysed by sugar PTS system EIIA component: N288_16255; maltose/glucose PTS system EIICB component: N288_24435.
CTP <=> CMP. CTP + H2O <=> CMP + Diphosphate (R00515, EC 3.6.1.-). Catalysed by nucleoside triphosphate pyrophosphatase: N288_19060.
CMP <=> Cytidine. CMP + H2O <=> Cytidine + Orthophosphate (R00511, EC 3.1.3.5). Catalysed by 5'-nucleotidase: N288_21100; 2',3'-cyclic-nucleotide 2'-phosphodiesterase / 3'-nucleotidase / 5'-nucleotidase: N288_23460.
Cytidine <=> Uridine. Cytidine + H2O <=> Uridine + Ammonia (R01878, EC 3.5.4.5). Catalysed by cytidine deaminase: N288_14070, N288_18395, N288_24700.
Uracil <=> Cytosine. Cytosine + H2O <=> Uracil + Ammonia (R00974, EC 3.5.4.1). Catalysed by cytosine/creatinine deaminase: N288_22550.
Uracil <=> Pseudouridine 5'-phosphate. Uracil + D-Ribose 5-phosphate <=> Pseudouridine 5'-phosphate + H2O (R01055, EC 4.2.1.70). Catalysed by pseudouridylate synthase: N288_03640.
Cytidine <=> Cytosine. Cytidine + Orthophosphate <=> Cytosine + alpha-D-Ribose 1-phosphate (R02296, EC 2.4.2.2). Catalysed by pyrimidine-nucleoside phosphorylase: deoA.
CMP <=> Cytidine. ATP + Cytidine <=> ADP + CMP (R00513, EC 2.7.1.48). Catalysed by uridine kinase: N288_18695, N288_21005.
CMP <=> Cytidine. UTP + Cytidine <=> UDP + CMP (R00516). Catalysed by uridine kinase: N288_18695, N288_21005.
CMP <=> Cytidine. GTP + Cytidine <=> GDP + CMP (R00517, EC 2.7.1.48). Catalysed by uridine kinase: N288_18695, N288_21005.
CMP <=> Cytidine. dATP + Cytidine <=> dADP + CMP (R01548). Catalysed by uridine kinase: N288_18695, N288_21005.
CMP <=> Cytidine. dGTP + Cytidine <=> dGDP + CMP (R02091). Catalysed by uridine kinase: N288_18695, N288_21005.
CMP <=> Cytidine. dCTP + Cytidine <=> dCDP + CMP (R02371). Catalysed by uridine kinase: N288_18695, N288_21005.
CMP <=> Cytidine. dUTP + Cytidine <=> dUDP + CMP (R02372). Catalysed by uridine kinase: N288_18695, N288_21005.
CDP <=> CMP. ATP + CMP <=> ADP + CDP (R00512, EC 2.7.4.25). Catalysed by CMP/dCMP kinase: N288_17135.
dUDP <=> dUMP. ATP + dUMP <=> ADP + dUDP (R02098, EC 2.7.4.9). Catalysed by dTMP kinase: N288_00205.
dUMP <=> dCMP. dCMP + H2O <=> dUMP + Ammonia (R01663, EC 3.5.4.12). Catalysed by dCMP deaminase: N288_18545.
L-Lysine <=> (3S)-3,6-Diaminohexanoate (R00461, EC 5.4.3.2). Catalysed by lysine 2,3-aminomutase: N288_16185.
D-Lysine <=> 6-Amino-2-oxohexanoate. D-Lysine + 2-Oxo acid <=> 6-Amino-2-oxohexanoate + D-Amino acid (R02851, EC 2.6.1.21). Catalysed by D-alanine transaminase: N288_20070.
L-Serine <=> Dehydroalanine. L-Serine <=> Dehydroalanine + H2O (R00590, EC 4.3.1.17). Catalysed by L-serine dehydratase: N288_11090, N288_11095.
L-Serine <=> 5,10-Methylenetetrahydromethanopterin. L-Serine + 5,6,7,8-Tetrahydromethanopterin <=> 5,10-Methylenetetrahydromethanopterin + Glycine + H2O (R09099, EC 2.1.2.1). Catalysed by glycine hydroxymethyltransferase: N288_23760.
N-Acetyl-D-glucosamine <=> N-Acetyl-D-mannosamine (R01207, EC 5.1.3.8). Catalysed by N-acylglucosamine 2-epimerase: N288_22900.
Chitobiose <=> N-Acetyl-D-glucosamine. Chitobiose + H2O <=> 2 N-Acetyl-D-glucosamine (R00022, EC 3.2.1.52). Catalysed by beta-N-acetylhexosaminidase: N288_22270.
Uroporphyrinogen I <=> Coproporphyrinogen I. Uroporphyrinogen I <=> Coproporphyrinogen I + 4 CO2 (R04972, EC 4.1.1.37). Catalysed by uroporphyrinogen decarboxylase: hemE.
Heme <=> Heme O. Heme + H2O + trans,trans-Farnesyl diphosphate <=> Heme O + Diphosphate (R07411, EC 2.5.1.141). Catalysed by heme o synthase: N288_08950.
Heme O <=> Heme A. Heme O + H2O + 2 Acceptor <=> Heme A + 2 Reduced acceptor (R07412, EC 1.17.99.9). Catalysed by heme a synthase: N288_08945.
L-Proline <=> Hydroxyproline. L-Proline + 2-Oxoglutarate + Oxygen <=> Hydroxyproline + Succinate + CO2 (R01252, EC 1.14.11.2). Catalysed by prolyl 4-hydroxylase: N288_14065.
Hydroxyproline <=> L-1-Pyrroline-3-hydroxy-5-carboxylate. Hydroxyproline + NAD+ <=> L-1-Pyrroline-3-hydroxy-5-carboxylate + NADH + H+ (R03291, EC 1.5.1.2). Catalysed by pyrroline-5-carboxylate reductase: N288_06035, N288_17595.
Hydroxyproline <=> L-1-Pyrroline-3-hydroxy-5-carboxylate. Hydroxyproline + NADP+ <=> L-1-Pyrroline-3-hydroxy-5-carboxylate + NADPH + H+ (R03293, EC 1.5.1.2). Catalysed by pyrroline-5-carboxylate reductase: N288_06035, N288_17595.
alpha-D-Ribose 1-phosphate <=> D-Ribose 5-phosphate (R01057, EC 5.4.2.2, 5.4.2.7). Catalysed by phosphoglucomutase: N288_06225; phosphopentomutase: N288_17455.
UMP <=> UTP. UTP + H2O <=> UMP + Diphosphate (R00662, EC 3.6.1.-). Catalysed by nucleoside triphosphate pyrophosphatase: N288_19060.
UMP <=> Uridine. UMP + H2O <=> Uridine + Orthophosphate (R00963, EC 3.1.3.5). Catalysed by 5'-nucleotidase: N288_21100; 2',3'-cyclic-nucleotide 2'-phosphodiesterase / 3'-nucleotidase / 5'-nucleotidase: N288_23460.
UMP <=> Uracil. UMP + Diphosphate <=> Uracil + 5-Phospho-alpha-D-ribose 1-diphosphate (R00966, EC 2.4.2.9). Catalysed by uracil phosphoribosyltransferase: upp (N288_23755); pyrimidine operon attenuation protein / uracil phosphoribosyltransferase: N288_09315.
UMP <=> Uridine. UTP + Uridine <=> UDP + UMP (R00967). Catalysed by uridine kinase: N288_18695, N288_21005.
UMP <=> Uridine. GTP + Uridine <=> GDP + UMP (R00968, EC 2.7.1.48). Catalysed by uridine kinase: N288_18695, N288_21005.
UMP <=> Uridine. ITP + Uridine <=> IDP + UMP (R00970). Catalysed by uridine kinase: N288_18695, N288_21005.
UMP <=> Uridine. dGTP + Uridine <=> dGDP + UMP (R01880). Catalysed by uridine kinase: N288_18695, N288_21005.
UMP <=> Uridine. dTTP + Uridine <=> dTDP + UMP (R02097). Catalysed by uridine kinase: N288_18695, N288_21005.
UMP <=> Uridine. dCTP + Uridine <=> dCDP + UMP (R02327). Catalysed by uridine kinase: N288_18695, N288_21005.
UMP <=> Uridine. dUTP + Uridine <=> dUDP + UMP (R02332). Catalysed by uridine kinase: N288_18695, N288_21005.
Thiamin diphosphate <=> Thiamin monophosphate. Thiamin diphosphate + H2O <=> Thiamin monophosphate + Orthophosphate (R00615, EC 3.6.1.-). Catalysed by ribosome biogenesis GTPase / thiamine phosphate phosphatase: N288_09440, N288_16270.
Thiamin diphosphate <=> Thiamin triphosphate. Thiamin diphosphate + ADP <=> Thiamin triphosphate + AMP (R11319, EC 2.7.4.3). Catalysed by adenylate kinase: N288_00845.
Inositol 1-phosphate <=> myo-Inositol. Inositol 1-phosphate + H2O <=> myo-Inositol + Orthophosphate (R01185, EC 3.1.3.25). Catalysed by myo-inositol-1(or 4)-monophosphatase: N288_08870.
Links Menaquinol and Menaquinone. 2 Menaquinol + Oxygen + n H+ <=> 2 Menaquinone + 2 H2O + n H+ (R09492, EC 7.1.1.5). Catalysed by cytochrome aa3-600 menaquinol oxidase subunit II: N288_20240; cytochrome aa3-600 menaquinol oxidase subunit I: N288_20245; cytochrome aa3-600 menaquinol oxidase subunit III: N288_20250; cytochrome aa3-600 menaquinol oxidase subunit IV: N288_20255.
Menaquinone <=> Menaquinol. Menaquinone + H+ + NADH <=> Menaquinol + NAD+ (R02964, EC 1.6.5.2). Catalysed by NAD(P)H dehydrogenase (quinone): N288_05375, N288_13900.
